EMBL GEMs Paraclostridium bifermentans ATCC 638: Glyoxylate and dicarboxylate metabolism
Organism: Paraclostridium bifermentans ATCC 638
3 reactions and 2 genes.
The model file names no subsystems; reactions are grouped by the subsystem or pathway that their identifiers have in BiGG, VMH, KEGG or MetaCyc, so a group may be only a fragment of its pathway.

1. Glycolate oxidase (GLYCTO1), EC 1.1.3.15
   Glycolate + O2 -> Glyoxylate + Hydrogen peroxide  (cytosol)
   Genes: KXZ80_RS10385

2. Glyoxylate dehydrogenase (GLXO3r), EC 1.2.3.5
   Glyoxylate + H2O + O2 -> H+ + Hydrogen peroxide + Oxalate  (cytosol)

3. Glycine oxidase (GLYO1), EC 1.4.3.19, 1.4.3.3
   Glycine + H2O + O2 -> Glyoxylate + Hydrogen peroxide + Ammonium  (cytosol)
   Genes: KXZ80_RS09110